One subsystem of AGORA2 Enterococcus faecalis TX0031, a genome-scale metabolic model of Enterococcus faecalis TX0031, version 2.01: 9 reactions and 12 genes.

1. D-Glutamate hydro-lyase (cyclizing)
   D-Glutamate <-> 5-Oxo-D-proline + Water  (cytosol)
   Genes: HMPREF9502_RS14535 or WP_002377412.1

2. glutamate racemase, EC 5.1.1.3
   D-Glutamate <-> L-glutamate  (cytosol)
   Genes: 749499.3.865.peg

3. L-Alanine Transaminase, EC 2.6.1.2
   2-Oxoglutarate + L-alanine <-> L-glutamate + Pyruvate  (cytosol)
   Genes: 749499.3.1237.peg

4. ATP:L-glutamate 1-phosphotransferase
   ATP + L-glutamate + proton <-> ADP + L-Glutamyl 1-phosphate  (cytosol)
   Genes: HMPREF9502_RS12980 or WP_002357094.1

5. Glutamine Synthetase, EC 6.3.1.2
   ATP + L-glutamate + Ammonium -> ADP + L-glutamine + proton + hydrogenphosphate  (cytosol)
   Genes: 749499.3.1837_18.peg

6. L-Glutamate:NADP+ oxidoreductase (transaminating), EC 1.4.1.13
   2 L-glutamate + Nicotinamide adenine dinucleotide phosphate <-> 2-Oxoglutarate + L-glutamine + proton + Nicotinamide adenine dinucleotide phosphate - reduced  (cytosol)
   Genes: (HMPREF9502_RS16140 or HMPREF9502_RS16240) and unknown gene

7. glutamate dehydrogenase (NADP), EC 1.4.1.4
   L-glutamate + Water + Nicotinamide adenine dinucleotide phosphate <-> 2-Oxoglutarate + proton + Nicotinamide adenine dinucleotide phosphate - reduced + Ammonium  (cytosol)
   Genes: 749499.3.2303_8.peg

8. glutamate synthase (NADH2), EC 1.4.1.13
   2-Oxoglutarate + L-glutamine + proton + Nicotinamide adenine dinucleotide - reduced -> 2 L-glutamate + Nicotinamide adenine dinucleotide  (cytosol)
   Genes: 749499.3.2538_2.peg or 749499.3.2558_2.peg

9. 1-pyrroline-5-carboxylate dehydrogenase, EC 1.5.1.12
   1-Pyrroline-5-carboxylate + 2 Water + Nicotinamide adenine dinucleotide -> L-glutamate + proton + Nicotinamide adenine dinucleotide - reduced  (cytosol)

Subsystem: Glutamate metabolism